AGORA2 Enterococcus faecium E1071: Miscellaneous
Organism: Enterococcus faecium E1071
12 reactions and 25 genes.

- Amide + H2O <=> R total + Ammonium in the cytosol. Amide hydrolase, encoded by EFME1071_RS11160 or (WP_002295271.1 or EFME1071_RS12720 or WP_002293918.1 or EFME1071_RS04755).
- L-arginine + Glyceraldehyde 3-phosphate <=> H+ + L-N2-(2-Carboxyethyl)arginine + phosphate in the cytosol. D-Glyceraldehyde 3-phosphate phosphatase, encoded by EFME1071_RS10650 or EFME1071_RS05450 or WP_002289003.1 or E6A31_RS03120.
- CO2 + H2O <=> H+ + Bicarbonate in the cytosol. Carboxylic Acid Dissociation (EC 4.2.1.1), encoded by WP_002288887.1.
- tRNA-Containing-N7-Methylguanine + S-Adenosyl-L-homocysteine + H+ <=> tRNA-Guanine + S-Adenosyl-L-methionine in the cytosol. S-Adenosyl-L-Methionine:tRNA Guanine N7-Methyltransferase; (EC 2.1.1.33), encoded by WP_002390862.1.
- 2-Hydroxymethylnaphthalene + NAD+ <=> 2-Naphthaldehyde + H+ + NADH in the cytosol. alcohol:NAD+ oxidoreductase, encoded by EFME1071_RS06315 or E6A31_RS02965 or WP_002295967.1 or E6A31_RS07060 or E6A31_RS07065 or EFME1071_RS04995 or WP_002287572.1 or E6A31_RS00955.
- 1-Hydroxymethylnaphthalene + NAD+ <=> 1-Naphthaldehyde + H+ + NADH in the cytosol. alcohol:NAD+ oxidoreductase, encoded by WP_002295967.1 or WP_002287572.1 or E6A31_RS00955 or E6A31_RS07060 or E6A31_RS07065 or EFME1071_RS04995 or EFME1071_RS06315 or E6A31_RS02965.
- Primary alcohol + NAD+ <=> Aldehyde + H+ + NADH in the cytosol. primary_alcohol:NAD+ oxidoreductase, encoded by WP_002287572.1 or E6A31_RS00955 or E6A31_RS07060 or E6A31_RS07065 or EFME1071_RS04995 or WP_002295967.1 or E6A31_RS02965 or EFME1071_RS06315.
- [Acetyl-CoA carboxylase] phosphate + H2O <=> [Acetyl-CoA carboxylase] + H+ + phosphate in the cytosol. [Acetyl-CoA carboxylase] phosphate phosphohydrolase, encoded by WP_002294249.1.
- Hydrogen peroxide + methanol => formaldehyde + 2 H2O in the cytosol. Peroxidase (Multiple Substrates) (EC 1.11.1.21, 1.11.1.6, 1.11.1.7), encoded by EFME1071_RS12035.
- Secondary alcohol + NAD+ <=> H+ + Ketone + NADH in the cytosol. Secondary_alcohol:NAD+ oxidoreductase, encoded by WP_002287572.1 or E6A31_RS00955 or E6A31_RS07065 or E6A31_RS07060 or EFME1071_RS04995 or WP_002295967.1 or E6A31_RS02965 or EFME1071_RS06315.
- D-tagatofuranose 6-phosphate(2-) + CTP <=> D-tagatofuranose 1,6-bisphosphate(4-) + CDP + H+ in the cytosol. CTP:D-Tagatose 6-Phosphate 1-Phosphotransferase, encoded by E6A31_RS02690 or EFME1071_RS04435 or EFME1071_RS16255 or EFME1071_RS06205.
- D-tagatofuranose 6-phosphate(2-) + ITP(3-) <=> D-tagatofuranose 1,6-bisphosphate(4-) + H+ + IDP(3-) in the cytosol. ITP:D-Tagatose 6-Phosphate 1-Phosphotransferase, encoded by EFME1071_RS04435 or E6A31_RS02690 or EFME1071_RS06205 or EFME1071_RS16255.